Synechocystis sp. PCC 6803 (krotlkpt/syn6803): Pentose phosphate pathway
Organism: Synechocystis sp. PCC 6803
13 reactions and 15 genes.
The model file names no subsystems; reactions are grouped by the subsystem or pathway that their identifiers have in BiGG, VMH, KEGG or MetaCyc, so a group may be only a fragment of its pathway.

reaction | equation | compartment | EC | gene rule | PMID
Sedoheptulose 1,7-bisphosphate D-glyceraldehyde-3-phosphate-lyase | Sedoheptulose 1,7-bisphosphate <-> Glycerone phosphate + D-Erythrose 4-phosphate | cytosol | 4.1.2.13 | sll0018 or slr0943 | -
Transketolase | D-Fructose 6-phosphate + D-Glyceraldehyde 3-phosphate <-> D-Erythrose 4-phosphate + D-Xylulose 5-phosphate | cytosol | 2.2.1.1 | sll1070 | -
Transaldolase | Sedoheptulose 7-phosphate + D-Glyceraldehyde 3-phosphate <-> D-Erythrose 4-phosphate + D-Fructose 6-phosphate | cytosol | 4.1.1.39 | slr1793 | -
Transketolase | Sedoheptulose 7-phosphate + D-Glyceraldehyde 3-phosphate <-> D-Ribose 5-phosphate + D-Xylulose 5-phosphate | cytosol | 2.2.1.1 | sll1070 | -
Ribose-5-phosphate isomerase | D-Ribose 5-phosphate <-> D-Ribulose 5-phosphate | cytosol | 5.3.1.6 | slr0194 or ssl2153 | -
Ribulose 5-phosphate 3-epimerase | D-Ribulose 5-phosphate <-> D-Xylulose 5-phosphate | cytosol | 5.1.3.1 | sll0807 | -
Phosphoketolase (xylulose-5-phosphate utilizing) | D-Xylulose 5-phosphate + Orthophosphate -> Acetyl phosphate + D-Glyceraldehyde 3-phosphate + H2O | cytosol | 4.1.2.22 | slr0453 or sll0529 | -
2-dehydro-3-deoxy-phosphogluconate aldolase | 2-Dehydro-3-deoxy-6-phospho-D-gluconate <-> D-Glyceraldehyde 3-phosphate + Pyruvate | cytosol | 4.1.2.14 | sll0107 | -
Sedoheptulose-bisphosphatase | Sedoheptulose 1,7-bisphosphate + H2O -> Sedoheptulose 7-phosphate + Orthophosphate | cytosol | 3.1.3.11 | slr2094 | -
Glucose 6-phosphate dehydrogenase | D-Glucose 6-phosphate + NADP+ -> D-Glucono-1,5-lactone 6-phosphate + NADPH + H+ | cytosol | 1.1.1.49 | slr1843 | -
6-phosphogluconolactonase | D-Glucono-1,5-lactone 6-phosphate + H2O -> 6-Phospho-D-gluconate + H+ | cytosol | 3.1.1.31 | sll1479 | -
6-phosphogluconate dehydratase | 6-Phospho-D-gluconate -> 2-Dehydro-3-deoxy-6-phospho-D-gluconate + H2O | cytosol | 4.2.1.12 | slr0452 | -
Phosphogluconate dehydrogenase | 6-Phospho-D-gluconate + NADP+ -> D-Ribulose 5-phosphate + CO2 + NADPH | cytosol | 1.1.1.44 | sll0329 | -